1298594.4 (emmamglass/ProbioticsAndWomensHealth): Peptidoglycan biosynthesis
Organism: Veillonella denticariosi JCM 15641
6 reactions and 9 genes.
The model file names no subsystems; reactions are grouped by the subsystem or pathway that their identifiers have in BiGG, VMH, KEGG or MetaCyc, so a group may be only a fragment of its pathway.
Identifiers like dsf:UWK_01734 are KEGG genes, often of other species, which seem to stand in for this genome's matching genes.

1. Udp-N-Acetylmuramoyl-L-Alanyl-D-Glutamyl-L-Lysine:Alanyl-D-Alanine Ligase (Adp-Forming), EC 6.3.2.10
   UDP-N-acetylmuramoyl-L-alanyl-D-glutamyl-L-lysine + ATP + Ala-Ala <=> UDP-N-acetylmuramoyl-L-alanyl-D-glutamyl-L-lysyl-D-alanyl-D-alanine + ADP + Phosphate + H+  (cytosol)
   Genes: dsf:UWK_01734 or vrm:44547418_01185 or hmo:HM1_1592 or halk:CUU95_12670 or net:Neut_0908

2. Undecaprenyl-diphosphate phosphohydrolase, EC 3.6.1.27
   Bactoprenyl diphosphate + H2O => Phosphate + 2 H+ + Undecaprenylphosphate  (cytosol)
   Genes: csb:CLSA_c15250

3. Udpmurac(Oyl-L-Ala-D-Gamma-Glu-L-Lys-D-Ala-D-Ala):Undecaprenyl-Phosphate Phospho-N-Acetylmuramoyl-Pentapeptide-Transferase, EC 2.7.8.13
   UDPMurAc(oyl-L-Ala-D-gamma-Glu-L-Lys-D-Ala-D-Ala) + Undecaprenylphosphate <=> MurAc(oyl-L-Ala-D-gamma-Glu-L-Lys-D-Ala-D-Ala)-diphospho- undecaprenol + UMP  (cytosol)
   Genes: vrm:44547418_01184

4. Udp-N-Acetylmuramoyl-L-Alanyl-Gamma-D-Glutamyl-Meso-2,6-Diaminopimeloyl-D-Alanyl-D-Alanine:Undecaprenyl-Phosphate Phospho-N-Acetylmuramoyl-Pentapeptide-Transferase, EC 2.7.8.13
   Undecaprenylphosphate + UDP-N-acetylmuramoyl-L-alanyl-D-glutamyl-6-carboxy-L-lysyl-D-alanyl- D-alanine <=> UMP + Undecaprenyl-diphospho-N-acetylmuramoyl-L-alanyl-D-glutamyl-meso-2-6-diaminopimeloyl-D-alanyl-D-alanine  (cytosol)
   Genes: vrm:44547418_01184

5. Udp-N-Acetyl-D-Glucosamine:Undecaprenyl-Diphospho-N-Acetylmuramoyl-L-Alanyl-Gamma-D-Glutamyl-Meso-2,6-Diaminopimeloyl-D-Alanyl-D-Alanine 4-Beta-N-Acetylglucosaminlytransferase, EC 2.4.1.227
   Undecaprenyl-diphospho-N-acetylmuramoyl-L-alanyl-D-glutamyl-meso-2-6-diaminopimeloyl-D-alanyl-D-alanine + UDP-N-acetylglucosamine <=> Undecaprenyl-diphospho-N-acetylmuramoyl--N-acetylglucosamine-L-ala-D-glu-meso-2-6-diaminopimeloyl-D-ala-D-ala + UDP  (cytosol)
   Genes: lxy:O159_16300 or vrm:44547418_01182

6. Udp-N-Acetyl-D-Glucosamine:N-Acetyl-Alpha-D-Muramyl(Oyl-L-Ala-Gamma-D-Glu-L-Lys-D-Ala-D-Ala)-Diphosphoundecaprenol 4-Beta-N-Acetylglucosaminlytransferase, EC 2.4.1.227
   MurAc(oyl-L-Ala-D-gamma-Glu-L-Lys-D-Ala-D-Ala)-diphospho- undecaprenol + UDP-N-acetylglucosamine <=> Undecaprenyl-diphospho-N-acetylmuramoyl-(N-acetylglucosamine)-L-alanyl-gamma-D-glutamyl-L-lysyl-D-alanyl-D-alanine + UDP  (cytosol)
   Genes: lxy:O159_16300 or vrm:44547418_01182

Genes: dsf:UWK_01734, vrm:44547418_01185, hmo:HM1_1592, halk:CUU95_12670, net:Neut_0908, lxy:O159_16300, vrm:44547418_01182, csb:CLSA_c15250, vrm:44547418_01184